One subsystem of Lactobacillus kunkeei strain LAdo (Tjmoutinho/Lactobacillus), a genome-scale metabolic model of Apilactobacillus kunkeei: 3 reactions and 3 genes.
The model file names no subsystems; reactions are grouped by the subsystem or pathway that their identifiers have in BiGG, VMH, KEGG or MetaCyc, so a group may be only a fragment of its pathway.

reaction | equation | compartment | EC | gene rule | PMID
4-hydroxy-5-phenyltetrahydro-1,3-oxazin-2-one:NAD+ oxidoreductase | NAD + 4-Hydroxy-5-phenyltetrahydro-1,3-oxazin-2-one ⇌ NADH + H+ + 5-Phenyl-1,3-oxazinane-2,4-dione | cytosol | 1.1.1.1 | 148814_._14_._peg_._116 or 148814_._14_._peg_._1237 or 148814_._14_._peg_._976 | -
alcophosphamide:NAD+ oxidoreductase | NADH + H+ + Aldophosphamide ⇌ NAD + Alcophosphamide | cytosol | 1.1.1.1 | 148814_._14_._peg_._116 or 148814_._14_._peg_._1237 or 148814_._14_._peg_._976 | -
2-phenyl-1,3-propanediol monocarbamate:NAD+ oxidoreductase | NAD + 2-Phenyl-1,3-propanediol monocarbamate ⇌ NADH + H+ + 3-Carbamoyl-2-phenylpropionaldehyde | cytosol | 1.1.1.1 | 148814_._14_._peg_._116 or 148814_._14_._peg_._1237 or 148814_._14_._peg_._976 | -

Subsystem: Drug metabolism - cytochrome P450